Squalene and cholesterol synthesis in Pseudomonas stutzeri DSM 4166
Subsystem of AGORA 1.03 Pseudomonas stutzeri DSM 4166, a genome-scale metabolic model of Pseudomonas stutzeri DSM 4166. It holds 3 reactions and 3 genes.

1. Hydroxymethylglutaryl CoA synthase (HMGCOAS), EC 2.3.3.10
   Coenzyme A + proton + Hydroxymethylglutaryl-CoA <=> Acetoacetyl-CoA + Acetyl-CoA + Water  (cytosol)
   Genes: g.3863.peg.905

2. Isopentenyl-Diphosphate D-Isomerase (IPDDI), EC 5.3.3.2
   Isopentenyl diphosphate <=> Dimethylallyl diphosphate  (cytosol)
   Genes: g.3863.peg.3074

3. Mevalonate Kinase (ATP) Cytosol (MEVK1c)
   ATP + (R)-mevalonate => (R)-5-phosphonatomevalonate(3-) + ADP + proton  (cytosol)
   Genes: g.3863.peg.1084

Genes: g.3863.peg.905, g.3863.peg.3074, g.3863.peg.1084